Gut microbiome atlas model msp_0065: Aminoacyl-tRNA biosynthesis
Organism: [Ruminococcus] sp. CAG:17 / Blautia sp. 2789STDY5608880 (metagenomic species pangenome msp_0065)
18 reactions.
The model file names no subsystems; reactions are grouped by the subsystem or pathway that their identifiers have in BiGG, VMH, KEGG or MetaCyc, so a group may be only a fragment of its pathway.

1. L-Tyrosine:tRNA(Tyr) ligase (AMP-forming) (rxn06280), EC 6.1.1.1
   ATP + H+ + L-Tyrosine + tRNA(Tyr) => PPi + AMP + L-Tyrosyl-tRNA(Tyr)  (cytosol)

2. L-Alanine:tRNA(Ala) ligase (AMP-forming) (rxn06300), EC 6.1.1.7
   ATP + L-Alanine + H+ + tRNA(Ala) => PPi + AMP + L-Alanyl-tRNA  (cytosol)

3. L-Arginine:tRNA(Arg) ligase (AMP-forming) (rxn06432), EC 6.1.1.19
   ATP + L-Arginine + H+ + tRNA(Arg) => PPi + AMP + L-Arginyl-tRNA  (cytosol)

4. L-Asparagine:tRNA(Asn) ligase (AMP-forming) (rxn06434), EC 6.1.1.22
   ATP + H+ + L-Asparagine + tRNA(Asn) => PPi + AMP + Asn-tRNA(Asn)  (cytosol)

5. L-Cysteine:tRNA(Cys) ligase (AMP-forming) (rxn06435), EC 6.1.1.16
   ATP + H+ + L-Cysteine + tRNA(Cys) => PPi + AMP + L-Cysteinyl-tRNA(Cys)  (cytosol)

6. L-Glutamine:tRNA(Gln) ligase (AMP-forming) (rxn06437), EC 6.1.1.18
   ATP + L-Glutamine + H+ + tRNA(Gln) => PPi + AMP + Gln-tRNA(Gln)  (cytosol)

7. Glycine:tRNA(Gly) ligase (AMP-forming) (rxn06438), EC 6.1.1.14
   ATP + Glycine + H+ + tRNA(Gly) => PPi + AMP + Glycyl-tRNA(Gly)  (cytosol)

8. L-Histidine:tRNA(His) ligase (AMP-forming) (rxn06439), EC 6.1.1.21
   ATP + H+ + L-Histidine + tRNA(His) => PPi + AMP + L-Histidyl-tRNA(His)  (cytosol)

9. L-Isoleucine:tRNA(Ile) ligase (AMP-forming) (rxn06440), EC 6.1.1.5
   ATP + H+ + L-Isoleucine + tRNA(Ile) => PPi + AMP + L-Isoleucyl-tRNA(Ile)  (cytosol)

10. L-Leucine:tRNA(Leu) ligase (AMP-forming) (rxn06441), EC 6.1.1.4
   ATP + H+ + L-Leucine + tRNA(Leu) => PPi + AMP + L-Leucyl-tRNA  (cytosol)

11. L-Methionine:tRNAMet ligase (AMP-forming) (rxn06443), EC 6.1.1.10
   ATP + L-Methionine + H+ + tRNA(Met) => PPi + AMP + L-Methionyl-tRNA  (cytosol)

12. L-Phenylalanine:tRNA(Ala) ligase (AMP-forming) (rxn06444), EC 6.1.1.20
   ATP + L-Phenylalanine + H+ + tRNA(Phe) => PPi + AMP + L-Phenylalanyl-tRNA(Phe)  (cytosol)

13. L-Proline:tRNA(Pro) ligase (AMP-forming) (rxn06445), EC 6.1.1.15
   ATP + H+ + L-Proline + tRNA(Pro) => PPi + AMP + L-Prolyl-tRNA(Pro)  (cytosol)

14. L-Serine:tRNA(Ser) ligase (AMP-forming) (rxn06446), EC 6.1.1.11
   ATP + L-Serine + tRNA(Ser) => PPi + AMP + L-Seryl-tRNA(Ser)  (cytosol)

15. L-Threonine:tRNA(Thr) ligase (AMP-forming) (rxn06447), EC 6.1.1.3
   ATP + L-Threonine + tRNA(Thr) => PPi + AMP + L-Threonyl-tRNA(Thr)  (cytosol)

16. L-Tryptophan -tRNA(Trp) ligase (AMP-forming) (rxn06448), EC 6.1.1.2
   ATP + L-Tryptophan + H+ + tRNA(Trp) => PPi + AMP + L-Tryptophanyl-tRNA(Trp)  (cytosol)

17. L-Valine:tRNAVal ligase (AMP-forming) (rxn06449), EC 6.1.1.9
   ATP + H+ + L-Valine + tRNA(Val) => PPi + AMP + L-Valyl-tRNA(Val)  (cytosol)

18. L-Aspartate:tRNA(Asp) ligase (AMP-forming) (rxn06936), EC 6.1.1.12, 6.1.1.23
   ATP + L-Aspartate + H+ + tRNA(Asp) => PPi + AMP + L-Aspartyl-tRNA(Asp)  (cytosol)